# Cardiolipin Biosynthesis CL(20:5(5Z,8Z,11Z,14Z,17Z)/16:0/22:5(4Z,7Z,10Z,13Z,16Z)/14:0) (SMP0233784)

Organism: Homo sapiens
Category: Metabolite Pathway / Metabolic

## Summary
Cardiolipin (CL) is an important component of the inner mitochondrial membrane where it constitutes about 20% of the total lipid composition. It is essential for the optimal function of numerous enzymes that are involved in mitochondrial energy metabolism (Wikipedia). Cardiolipin biosynthesis occurs mainly in the mitochondria, but there also exists an alternative synthesis route for CDP-diacylglycerol that takes place in the endoplasmic reticulum. This second route may supplement this pathway. All membrane-localized enzymes are coloured dark green in the image. First, dihydroxyacetone phosphate (or glycerone phosphate) from glycolysis is used by the cytosolic enzyme glycerol-3-phosphate dehydrogenase [NAD(+)] to synthesize sn-glycerol 3-phosphate. Second, the mitochondrial outer membrane enzyme glycerol-3-phosphate acyltransferase esterifies an acyl-group to the sn-1 position of sn-glycerol 3-phosphate to form 1-acyl-sn-glycerol 3-phosphate (lysophosphatidic acid or LPA). Third, the enzyme 1-acyl-sn-glycerol-3-phosphate acyltransferase converts LPA into phosphatidic acid (PA or 1,2-diacyl-sn-glycerol 3-phosphate) by esterifying an acyl-group to the sn-2 position of the glycerol backbone. PA is then transferred to the inner mitochondrial membrane to continue cardiolipin synthesis. Fourth, magnesium-dependent phosphatidate cytidylyltransferase catalyzes the conversion of PA into CDP-diacylglycerol. Fifth, CDP-diacylglycerol--glycerol-3-phosphate 3-phosphatidyltransferase synthesizes phosphatidylglycerophosphate (PGP). Sixth, phosphatidylglycerophosphatase and protein-tyrosine phosphatase dephosphorylates PGP to form phosphatidylglycerol (PG). Last, cardiolipin synthase catalyzes the synthesis of cardiolipin by transferring a phosphatidyl group from a second CDP-diacylglycerol to PG. It requires a divalent metal cation cofactor.

## Reactions among these elements
1. Dihydroxyacetone phosphate + NADH => Glycerol 3-phosphate + NAD; catalyst: Glycerol-3-phosphate dehydrogenase [NAD(+)], cytoplasmic (GPD1)
2. Eicosapentaenoyl-CoA + Glycerol 3-phosphate => Coenzyme A + LysoPA(20:5(5Z,8Z,11Z,14Z,17Z)/0:0); catalyst: Glycerol-3-phosphate acyltransferase (GPAM)

## Proteins
Glycerol-3-phosphate dehydrogenase [NAD(+)], cytoplasmic (GPD1, P21695); 1-Acyl-sn-glycerol-3-phosphate acyltransferase epsilon (AGPAT5, Q9NUQ2); Phosphatidate cytidylyltransferase 2 (CDS2, O95674); CDP-diacylglycerol--glycerol-3-phosphate 3-phosphatidyltransferase, mitochondrial (PGS1, Q32NB8); Phosphatidylglycerophosphatase and protein-tyrosine phosphatase 1 (PTPMT1, Q8WUK0); Cardiolipin synthase (CRLS1, Q9UJA2); Glycerol-3-phosphate acyltransferase

## Genes in the diagram
GPAM

## Metabolites
Coenzyme A; Cytidine monophosphate; Cytidine triphosphate; Dihydroxyacetone phosphate; Eicosapentaenoyl-CoA; Glycerol 3-phosphate; Hydrogen Ion; LysoPA(20:5(5Z,8Z,11Z,14Z,17Z)/0:0); NAD; NADH; PA(20:5(5Z,8Z,11Z,14Z,17Z)/16:0); PG(16:0/16:0); Phosphate; Pyrophosphate; Water

## References
PMID 16678169, PMID 21173190, PMID 22409430, PMID 16460752, PMID 24549054, PMID 7772607, PMID 14702039, PMID 17974005